# Base excision repair - Pseudarthrobacter sp. NIBRBAC000502770
KEGG pathway psnb03410
Organism: Pseudarthrobacter sp. NIBRBAC000502770 (Prokaryotes > Bacteria > Actinomycetota > Pseudarthrobacter)
Derived from the reference map by orthology, which does not show that the pathway is active here.
Only part of this genome's gene assignments is listed here.
Class: Genetic Information Processing > Replication and repair

## Genes
NIBR502770_18025: DNA-3-methyladenine glycosylase I [K01246; EC 3.2.2.20]
ligA (NIBR502770_03960): DNA ligase (NAD+) [K01972; EC 6.5.1.2]
polA (NIBR502770_07350): DNA polymerase I [K02335; EC 2.7.7.7]
NIBR502770_01590: uracil-DNA glycosylase [K03648; EC 3.2.2.27]
nth (NIBR502770_14815): endonuclease III [K10773; EC 3.2.2.-, 4.2.99.18]
